lane122s000606_bin.2.s (franciscozorrilla/soil_auxo): Citric Acid Cycle
Organism: an organism or community that the file does not name
10 reactions and 17 genes.
The model file names no subsystems; reactions are grouped by the subsystem or pathway that their identifiers have in BiGG, VMH, KEGG or MetaCyc, so a group may be only a fragment of its pathway.

reaction | equation | compartment | EC | gene rule | PMID
FRD2: Fumarate reductase | Fumarate + Menaquinol 8 -> Menaquinone 8 + Succinate | cytosol | - | NODE_549_length_2623_cov_1_838570_1 | -
SUCOAS: Succinyl-CoA synthetase (ADP-forming) | ATP + CoA + Succinate <-> ADP + Phosphate + Succinyl-CoA | cytosol | 6.2.1.5 | NODE_1005_length_1551_cov_1_844640_1 or NODE_1005_length_1551_cov_1_844640_2 or (NODE_1005_length_1551_cov_1_844640_1 and NODE_1005_length_1551_cov_1_844640_2) | -
FUM: Fumarase | Fumarate + H2O <-> L-Malate | cytosol | 4.2.1.2 | NODE_11_length_13383_cov_1_574778_11 or NODE_636_length_2279_cov_1_809264_3 | -
ACONT: Aconitate hydratase | Citrate <-> Isocitrate | cytosol | 4.2.1.3 | NODE_1268_length_969_cov_1_352018_1 or NODE_1549_length_567_cov_0_561224_2 | -
ACONTb: Aconitase (half-reaction B, Isocitrate hydro-lyase) | Cis-Aconitate + H2O <-> Isocitrate | cytosol | 4.2.1.3 | NODE_23_length_11324_cov_1_574464_13 | -
ICDHyr: Isocitrate dehydrogenase (NADP) | Isocitrate + NADP+ <-> 2-Oxoglutarate + CO2 + NADPH | cytosol | 1.1.1.42 | NODE_918_length_1704_cov_2_003073_2 | -
AKGDH: 2-Oxogluterate dehydrogenase | 2-Oxoglutarate + CoA + NAD+ -> CO2 + NADH + Succinyl-CoA | cytosol | 1.2.1.52, 1.2.4.2, 1.8.1.4, 2.3.1.61 | NODE_156_length_5846_cov_0_881262_5 or (NODE_156_length_5846_cov_0_881262_5 and NODE_649_length_2256_cov_0_943552_2) or (NODE_1296_length_907_cov_0_775904_2 and NODE_156_length_5846_cov_0_881262_5 and NODE_156_length_5846_cov_0_881262_6) | -
ACONTa: Aconitase (half-reaction A, Citrate hydro-lyase) | Citrate <-> Cis-Aconitate + H2O | cytosol | 4.2.1.3 | NODE_23_length_11324_cov_1_574464_13 | -
CITL: Citrate lyase | Citrate -> Acetate + Oxaloacetate | cytosol | 4.1.3.6 | NODE_263_length_4311_cov_1_104865_6 or NODE_369_length_3488_cov_0_802990_2 | -
CS: Citrate synthase | Acetyl-CoA + H2O + Oxaloacetate -> Citrate + CoA + H+ | cytosol | 2.3.3.1, 2.3.3.16, 2.3.3.3 | NODE_195_length_5241_cov_1_664988_1 or NODE_20_length_11451_cov_1_876033_8 | -

Genes: NODE_1268_length_969_cov_1_352018_1, NODE_1549_length_567_cov_0_561224_2, NODE_23_length_11324_cov_1_574464_13, NODE_156_length_5846_cov_0_881262_5, NODE_649_length_2256_cov_0_943552_2, NODE_1296_length_907_cov_0_775904_2, NODE_156_length_5846_cov_0_881262_6, NODE_263_length_4311_cov_1_104865_6, NODE_369_length_3488_cov_0_802990_2, NODE_195_length_5241_cov_1_664988_1, NODE_20_length_11451_cov_1_876033_8, NODE_549_length_2623_cov_1_838570_1, NODE_11_length_13383_cov_1_574778_11, NODE_636_length_2279_cov_1_809264_3, NODE_918_length_1704_cov_2_003073_2, NODE_1005_length_1551_cov_1_844640_1, NODE_1005_length_1551_cov_1_844640_2